A KEGG organism pathway
Organism: Variovorax sp. EBFNA2 (Prokaryotes > Bacteria > Betaproteobacteria > Variovorax)
Derived from the reference map by orthology, which does not show that the pathway is active here.
Only part of this genome's gene assignments is listed here.

Reaction sequence 1
1. L-Aspartate => Iminoaspartate. L-Aspartate + Oxygen <=> Iminoaspartate + Hydrogen peroxide (R00481, EC 1.4.3.16). Catalysed by L-aspartate oxidase: nadB (RZE79_06835).
2. Iminoaspartate => Quinolinate. Quinolinate + 2 H2O + Orthophosphate <=> Iminoaspartate + Glycerone phosphate (R04292, EC 2.5.1.72). Catalysed by quinolinate synthase: nadA (RZE79_06810).
3. Quinolinate => Nicotinate D-ribonucleotide. Nicotinate D-ribonucleotide + Diphosphate + CO2 <=> Quinolinate + 5-Phospho-alpha-D-ribose 1-diphosphate (R03348, EC 2.4.2.19). Catalysed by nicotinate-nucleotide pyrophosphorylase (carboxylating): nadC (RZE79_06805).
4. Nicotinate D-ribonucleotide <=> Deamino-NAD+. ATP + Nicotinate D-ribonucleotide <=> Diphosphate + Deamino-NAD+ (R03005, EC 2.7.7.18). Catalysed by nicotinate-nucleotide adenylyltransferase: nadD (RZE79_16175).
5. Deamino-NAD+ => NAD+. ATP + Deamino-NAD+ + Ammonia <=> AMP + Diphosphate + NAD+ (R00189, EC 6.3.1.5). Catalysed by NAD+ synthase: nadE (RZE79_03210).

Further reactions
6-Oxo-1,4,5,6-tetrahydronicotinate => 2-Formylglutarate. 6-Oxo-1,4,5,6-tetrahydronicotinate + 2 H2O <=> 2-Formylglutarate + Ammonia (R07984, EC 3.5.2.18). Catalysed by enamidase: RZE79_01155.
Methylitaconate <=> 2,3-Dimethylmaleate (R03070, EC 5.3.3.6). Catalysed by methylitaconate Delta-isomerase: RZE79_31620.
Nicotinate D-ribonucleotide <=> Nicotinate. Nicotinate D-ribonucleotide + Diphosphate + ADP + Orthophosphate <=> Nicotinate + 5-Phospho-alpha-D-ribose 1-diphosphate + ATP + H2O + H+ (R01724, EC 6.3.4.21). Catalysed by nicotinate phosphoribosyltransferase: pncB (RZE79_10535).
Nicotinate D-ribonucleotide => Nicotinate D-ribonucleoside. Nicotinate D-ribonucleotide + H2O <=> Nicotinate D-ribonucleoside + Orthophosphate (R03346, EC 3.1.3.5). Catalysed by 5'-nucleotidase: RZE79_04910; 5'/3'-nucleotidase: surE (RZE79_10675).
Nicotinamide => Nicotinate. Nicotinamide + H2O <=> Nicotinate + Ammonia (R01268, EC 3.5.1.19). Catalysed by nicotinamidase/pyrazinamidase: pncA (RZE79_01210).
Nicotinamide D-ribonucleotide <=> NAD+. ATP + Nicotinamide D-ribonucleotide <=> Diphosphate + NAD+ (R00137, EC 2.7.7.18). Catalysed by nicotinate-nucleotide adenylyltransferase: nadD.
NAD+ <=> NADP+. NADPH + NAD+ + H+ <=> NADP+ + NADH + H+ (R13176, EC 7.1.1.1). Catalysed by proton-translocating NAD(P)+ transhydrogenase subunit beta: RZE79_02195.
Nicotinamide D-ribonucleotide => Nicotinamide-beta-riboside. Nicotinamide D-ribonucleotide + H2O <=> Nicotinamide-beta-riboside + Orthophosphate (R02323, EC 3.1.3.5). Catalysed by 5'-nucleotidase: RZE79_04910; 5'/3'-nucleotidase: surE.

The pathway described above: Nicotinate and nicotinamide metabolism - Variovorax sp. EBFNA2
KEGG pathway vae00760
Class: Metabolism > Metabolism of cofactors and vitamins

Modules complete in this genome
NAD biosynthesis, aspartate => quinolinate => NAD (M00115)
